One subsystem of AGORA2 Escherichia coli O113 H21 str CL 3, a genome-scale metabolic model of Escherichia coli O113 H21 str CL 3, version 2.01: 35 reactions and 29 genes.

1. 5-deoxyadenosine nuclosidase
   5-Deoxyadenosine + H2O → 5-deoxyribose + Adenine  (cytosol)

2. Trans-aconitate methyltransferase, EC 2.1.1.144
   trans-Aconitate + S-Adenosyl-L-methionine → E-3-carboxy-2-pentenedioate 6-methyl ester + S-Adenosyl-L-homocysteine  (cytosol)
   Genes: KEM_RS0103930

3. acetylornithine transaminase, EC 2.6.1.11
   N(2)-acetyl-L-ornithine + 2-Oxoglutarate ⇌ 2-acetamido-5-oxopentanoate + L-glutamate  (cytosol)
   Genes: 1078029.12.1825_7.peg

4. glutamate 5-kinase, EC 2.7.2.11
   ATP + L-glutamate → ADP + L-Glutamate 5-phosphate  (cytosol)
   Genes: 1078029.12.1109.peg

5. Glutamate-5-semialdehyde dehydrogenase, reversible, EC 1.2.1.41
   L-Glutamate 5-phosphate + H+ + NADPH ⇌ L-Glutamate 5-semialdehyde + NADP+ + phosphate  (cytosol)
   Genes: 1078029.12.1110.peg

6. ornithine transacetylase, EC 2.3.1.35
   N(2)-acetyl-L-ornithine + L-glutamate ⇌ N-acetyl-L-glutamate(2-) + Ornithine  (cytosol)
   Genes: 1078029.12.1826.peg

7. acetylglutamate kinase, EC 2.7.2.8
   N-acetyl-L-glutamate(2-) + ATP → N-acetyl-L-gamma-glutamyl phosphate(3-) + ADP  (cytosol)
   Genes: KEM_RS0109110

8. Adenosylmethionine Decarboxylase, EC 4.1.1.50
   S-Adenosyl-L-methionine + H+ → S-Adenosylmethioninamine + CO2  (cytosol)
   Genes: KEM_RS0112795

9. allophanate hydrolase, EC 3.5.1.54
   Allophanate + H2O + 3 H+ → 2 CO2 + 2 Ammonium  (cytosol)
   Genes: KEM_RS0115360 and KEM_RS0115355

10. amidase, EC 3.5.1.4
   4-Guanidinobutanamide + H2O → 4-Guanidinobutanoate + Ammonium  (cytosol)
   Genes: KEM_RS0105350

11. amidase, EC 3.5.1.4
   H2O + 2-Phenylacetamide → Ammonium + phenylacetate  (cytosol)
   Genes: KEM_RS0105350

12. amidase, EC 3.5.1.4
   Acetamide + H2O → Acetate + Ammonium  (cytosol)
   Genes: KEM_RS0105350

13. amidase, EC 3.5.1.4
   Acrylamide + H2O → acrylate + Ammonium  (cytosol)
   Genes: KEM_RS0105350

14. arginine decarboxylase, EC 4.1.1.19
   L-arginine + H+ → agmatinium(2+) + CO2  (cytosol)
   Genes: KEM_RS0103640 or KEM_RS0112460

15. agmatinase, EC 3.5.3.11
   agmatinium(2+) + H2O → Putrescine + Urea  (cytosol)
   Genes: KEM_RS0112450

16. Putrescine Transaminase, EC 2.6.1.29
   2-Oxoglutarate + Putrescine → 4-Aminobutanal + L-glutamate  (cytosol)
   Genes: KEM_RS0108490

17. Arginine succinyltransferase, EC 2.3.1.109
   L-arginine + Succinyl-CoA → CoA + H+ + N2-Succinyl-L-arginine  (cytosol)
   Genes: KEM_RS0115985

18. Succinylarginine dihydrolase, EC 2.6.1.69
   2 H2O + 2 H+ + N2-Succinyl-L-arginine → CO2 + 2 Ammonium + N2-Succinyl-L-ornithine  (cytosol)
   Genes: KEM_RS0115995

19. Succinylornithine transaminase, EC 2.6.1.81
   2-Oxoglutarate + N2-Succinyl-L-ornithine → L-glutamate + N2-Succinyl-L-glutamate 5-semialdehyde  (cytosol)
   Genes: KEM_RS0115980

20. Succinylglutamic semialdehyde dehydrogenase, EC 1.2.1.71
   H2O + NAD+ + N2-Succinyl-L-glutamate 5-semialdehyde → 2 H+ + NADH + N2-Succinyl-L-glutamate  (cytosol)
   Genes: KEM_RS0115990

21. Succinylglutamate desuccinylase, EC 3.5.1.96
   H2O + N2-Succinyl-L-glutamate → L-glutamate + Succinate  (cytosol)
   Genes: KEM_RS0116000

22. Carbamate kinase
   ATP + CO2 + Ammonium → ADP + Carbamoyl phosphate + 2 H+  (cytosol)
   Genes: KEM_RS0105695 or KEM_RS0107095

23. L-Erythro-4-Hydroxyglutamate:2-Oxoglutarate Aminotransferase, EC 2.6.1.1
   2-Oxoglutarate + erythro-4-hydroxy-L-glutamate(1-) → 4-hydroxy-2-oxoglutarate(2-) + L-glutamate  (cytosol)
   Genes: KEM_RS0104855

24. 2-dehydro-3-deoxy-phosphogluconate aldolase, EC 4.1.2.14
   4-hydroxy-2-oxoglutarate(2-) ⇌ glyoxylate + Pyruvate  (cytosol)
   Genes: KEM_RS0121095 and KEM_RS0121095

25. gamma-glutamyl-gamma aminobutyric acid dehydrogenase, EC 1.2.1.-
   gamma-glutamyl-gamma-butyraldehyde + H2O + NADP+ ⇌ gamma-glutamyl-gamma aminobutyric acid + 2 H+ + NADPH  (cytosol)
   Genes: KEM_RS0114200

26. Gamma-glutamyl-gamma aminobutyric acid dehydrogenase, NAD, EC 1.2.1.-
   gamma-glutamyl-gamma-butyraldehyde + H2O + NAD+ ⇌ gamma-glutamyl-gamma aminobutyric acid + 2 H+ + NADH  (cytosol)
   Genes: KEM_RS0114200

27. methylthioadenosine nucleosidase, EC 3.2.2.16
   5-Methylthioadenosine + H2O → 5-Methylthio-D-ribose + Adenine  (cytosol)
   Genes: KEM_RS0104395 and KEM_RS0104395

28. L-ProlineNADP+ 5-oxidoreductase, EC 1.5.1.2
   NADP+ + L-proline ⇌ 1-Pyrroline-5-carboxylate + 2 H+ + NADPH  (cytosol)
   Genes: KEM_RS0106000

29. L-ProlineNAD+ 5-Oxidoreductase, EC 1.5.1.2, 1.5.99.8
   NAD+ + L-proline → 1-Pyrroline-5-carboxylate + 2 H+ + NADH  (cytosol)
   Genes: KEM_RS0106000

30. Proline Dehydrogenase, EC 1.5.-.-, 1.5.99.8
   FAD + L-proline → 1-Pyrroline-5-carboxylate + FADH2 + H+  (cytosol)
   Genes: KEM_RS0105285

31. Proline dehydrogenase (trans-4-Hydroxy-L-proline), EC 1.5.99.8
   trans-4-hydroxy-L-proline + FAD ⇌ L-1-Pyrroline-3-hydroxy-5-carboxylate + FADH2 + H+  (cytosol)
   Genes: KEM_RS0105285

32. Glutathionylspermidine amidase, EC 3.5.1.78
   Glutathionylspermidine + H2O → Reduced glutathione + Spermidine  (cytosol)
   Genes: KEM_RS0124495

33. Glutathionylspermidine synthetase, EC 6.3.1.8
   ATP + Reduced glutathione + Spermidine → ADP + Glutathionylspermidine + H+ + phosphate  (cytosol)
   Genes: KEM_RS0124495

34. Spermidine acetyltransferase, EC 2.3.1.57
   Acetyl-CoA + Spermidine → N(1)-acetylspermidinium(2+) + CoA + H+  (cytosol)
   Genes: KEM_RS0116830

35. Spermidine acetyltransferase (N8), EC 2.3.1.57, 2.6.1.29
   Acetyl-CoA + Spermidine → CoA + H+ + N(8)-acetylspermidinium(2+)  (cytosol)
   Genes: KEM_RS0116830

Genes: KEM_RS0109110, KEM_RS0103930, 1078029.12.1825_7.peg, KEM_RS0112795, KEM_RS0112450, KEM_RS0115360, KEM_RS0115355, KEM_RS0105350, KEM_RS0103640, KEM_RS0112460, KEM_RS0115985, KEM_RS0105695, KEM_RS0107095, KEM_RS0121095, KEM_RS0104855, 1078029.12.1110.peg, KEM_RS0114200, 1078029.12.1109.peg, KEM_RS0124495, KEM_RS0104395, 1078029.12.1826.peg, KEM_RS0106000, KEM_RS0105285, KEM_RS0108490, KEM_RS0115995, KEM_RS0116000, KEM_RS0115990, KEM_RS0115980, KEM_RS0116830

Subsystem: Arginine and proline metabolism